# Vancomycin resistance - Klebsiella pneumoniae subsp. pneumoniae MGH 78578 (serotype K52)
KEGG pathway kpn01502
Organism: Klebsiella pneumoniae subsp. pneumoniae MGH 78578 (serotype K52) (Prokaryotes > Bacteria > Enterobacteria > Klebsiella)
Projected from a reference pathway through KEGG orthologs, so not all of it need apply to this organism.
Class: Human Diseases > Drug resistance: antimicrobial

[Genes]
  ddl (KPN_00096): D-alanylalanine synthetase [K01921; EC 6.3.2.4]
  ddl (KPN_00323): D-alanylalanine synthetase [K01921; EC 6.3.2.4]
  alr (KPN_02308): alanine racemase [K01775; EC 5.1.1.1]
  alr (KPN_04440): alanine racemase [K01775; EC 5.1.1.1]
  murF (KPN_00090): D-alanine:D-alanine-adding enzyme [K01929; EC 6.3.2.10]
  mraY (KPN_00091): phospho-N-acetylmuramoyl-pentapeptide-transferase [K01000; EC 2.7.8.13]
  murG (KPN_00094): N-acetylglucosaminyl transferase [K02563; EC 2.4.1.227]
